mixed acid fermentation in an organism or community that the file does not name
Subsystem of Rpom_02 (C-CoMP-STC/rpom-fba), a genome-scale metabolic model of an organism or community that the file does not name. It holds 10 reactions.
The model file names no subsystems; reactions are grouped by the subsystem or pathway that their identifiers have in BiGG, VMH, KEGG or MetaCyc, so a group may be only a fragment of its pathway.

1. (S)-Malate hydro-lyase (FUMHYDR-RXN), EC 4.2.1.2
   (S)-malate -> fumarate + H2O  (cytosol)

2. FRD (R601-RXN), EC 1.3.5.4
   fumarate + a menaquinol -> a menaquinone + succinate  (cytosol)

3. (S)-malate:NAD+ oxidoreductase (MALATE-DEH-RXN), EC 1.1.1.37
   (S)-malate + NAD+ <-> NADH + oxaloacetate + H+  (cytosol)

4. Citrate oxaloacetate-lyase ((pro-3S)-CH2COO- -> acetyl-CoA) (CITSYN-RXN), EC 2.3.3.1, 2.3.3.16
   acetyl-CoA + oxaloacetate + H2O -> citrate + CoA + H+  (cytosol)

5. citrate hydro-lyase (ACONITATEDEHYDR-RXN)
   citrate <-> cis-aconitate + H2O  (cytosol)

6. 2-methylaconitate hydratase (ACONITATEHYDR-RXN)
   cis-aconitate + H2O <-> D-threo-isocitrate  (cytosol)

7. IDH (ambiguous) (ISOCITDEH-RXN), EC 1.1.1.42
   NADP+ + D-threo-isocitrate <-> 2-oxoglutarate + CO2 + NADPH  (cytosol)

8. PEP carboxylase (PEPCARBOX-RXN), EC 4.1.1.31
   hydrogencarbonate + phosphoenolpyruvate -> oxaloacetate + phosphate  (cytosol)

9. Acetyl-CoA:formate C-acetyltransferase (PYRUVFORMLY-RXN), EC 2.3.1.54
   CoA + pyruvate -> acetyl-CoA + formate  (cytosol)

10. Formate-hydrogen lyase (FHLMULTI-RXN)
   formate + H+ -> CO2 + H2  (cytosol)